Glycine, serine and threonine metabolism in an organism or community that the file does not name
Subsystem of SRR9274984.asm1 (Gibbons-Lab/2021_microbiome_course_data), a genome-scale metabolic model of an organism or community that the file does not name. It holds 9 reactions and 8 genes.
The model file names no subsystems; reactions are grouped by the subsystem or pathway that their identifiers have in BiGG, VMH, KEGG or MetaCyc, so a group may be only a fragment of its pathway.

1. ALAS
   Glycine + H+ + Succinyl-CoA <=> 5-Amino-4-oxopentanoate + CO2 + CoA  (cytosol)

2. CHOLD3
   Choline + NADP+ => Betaine aldehyde + H+ + NADPH  (cytosol)
   Genes: k141_76_25 or k141_77_24

3. Betaine-aldehyde dehydrogenase, EC 1.2.1.8
   Betaine aldehyde + H2O + NAD+ => Glycine betaine + 2 H+ + NADH  (cytosol)

4. DABAAT, EC 2.6.1.76
   L-2,4-Diaminobutanoate + 2-Oxoglutarate + H+ => L-Aspartate 4-semialdehyde + L-Glutamate  (cytosol)
   Genes: k141_32_1

5. Glycine-cleavage complex, EC 1.4.4.2
   Glycine + H+ + Lipoylprotein S2X => S Aminomethyldihydrolipoylprotein CH6NS2X + CO2  (cytosol)
   Genes: k141_90_65 or (k141_14_10 and k141_90_65)

6. 2-Oxobutanoate dehydrogenase, cytosolic
   2-Oxobutanoate + CoA + NAD+ => CO2 + NADH + Propanoyl-CoA  (cytosol)
   Genes: k141_14_10 or k141_29_13

7. SERDA
   L-Serine => 2-aminoprop-2-enoate + H2O + H+  (cytosol)
   Genes: k141_46_23

8. APDH
   2-aminoprop-2-enoate + H2O + H+ => Ammonium + Pyruvate  (cytosol)

9. L-serine ammonia-lyase, EC 4.3.1.15, 4.3.1.17, 4.3.1.19
   L-Serine => H+ + Ammonia + Pyruvate  (cytosol)
   Genes: k141_15_2